One subsystem of Lactobacillus rhamnosus strain 40f (Tjmoutinho/Lactobacillus), a genome-scale metabolic model of Lacticaseibacillus rhamnosus: 8 reactions and 11 genes.
The model file names no subsystems; reactions are grouped by the subsystem or pathway that their identifiers have in BiGG, VMH, KEGG or MetaCyc, so a group may be only a fragment of its pathway.

- Pyruvate + D-methylmalonyl-CoA <=> Oxaloacetate + Propionyl-CoA in the cytosol. (S)-2-Methyl-3-oxopropanoyl-CoA:pyruvate carboxyltransferase (EC 2.1.3.1), encoded by 47715__SBML_DOTcSBML_DOT__peg_._2162.
- Pyruvate + Malonyl-CoA <=> Acetyl-CoA + Oxaloacetate in the cytosol. Malonyl-CoA:pyruvate carboxytransferase (EC 2.1.3.1), encoded by 47715__SBML_DOTcSBML_DOT__peg_._2162.
- CoA + 2-Oxobutyrate <=> Formate + Propionyl-CoA in the cytosol. propanoyl-CoA:formate C-propanoyltransferase (EC 2.3.1.-, 2.3.1.54), encoded by 47715__SBML_DOTcSBML_DOT__peg_._2340.
- Phosphate + Propionyl-CoA <=> CoA + Propionyl phosphate in the cytosol. propanoyl-CoA:phosphate propanoyltransferase (EC 2.3.1.-, 2.3.1.222, 2.3.1.8), encoded by 47715__SBML_DOTcSBML_DOT__peg_._531.
- ATP + Propionate <=> ADP + Propionyl phosphate in the cytosol. ATP:propanoate phosphotransferase (EC 2.7.2.1, 2.7.2.15), encoded by 47715__SBML_DOTcSBML_DOT__peg_._159 or 47715__SBML_DOTcSBML_DOT__peg_._694.
- NADP + CoA + 3-Oxopropanoate <=> NADPH + H+ + Malonyl-CoA in the cytosol. 3-oxopropanoate:NADP+ oxidoreductase (CoA-malonylating) (EC 1.2.1.-, 1.2.1.18, 1.2.1.75), encoded by 47715__SBML_DOTcSBML_DOT__peg_._769.
- H2O + D-methylmalonyl-CoA <=> CoA + H+ + Methylmalonate in the cytosol. (S)-Methylmalonyl-CoA hydrolase (EC 3.1.2.17), encoded by 47715__SBML_DOTcSBML_DOT__peg_._3045.
- NAD + 2-Hydroxybutyrate <=> NADH + H+ + 2-Oxobutyrate in the cytosol. 2-Hydroxybutyrate:NAD+ oxidoreductase (EC 1.1.1.27), encoded by 47715__SBML_DOTcSBML_DOT__peg_._1205 or 47715__SBML_DOTcSBML_DOT__peg_._1336 or 47715__SBML_DOTcSBML_DOT__peg_._1698 or 47715__SBML_DOTcSBML_DOT__peg_._2739.

Genes: 47715__SBML_DOTcSBML_DOT__peg_._2162, 47715__SBML_DOTcSBML_DOT__peg_._2340, 47715__SBML_DOTcSBML_DOT__peg_._769, 47715__SBML_DOTcSBML_DOT__peg_._531, 47715__SBML_DOTcSBML_DOT__peg_._159, 47715__SBML_DOTcSBML_DOT__peg_._694, 47715__SBML_DOTcSBML_DOT__peg_._3045, 47715__SBML_DOTcSBML_DOT__peg_._1205, 47715__SBML_DOTcSBML_DOT__peg_._1336, 47715__SBML_DOTcSBML_DOT__peg_._1698, 47715__SBML_DOTcSBML_DOT__peg_._2739

Subsystem: Propanoate metabolism